Gut microbiome atlas model msp_0601c: Phenylalanine, tyrosine and tryptophan biosynthesis
Organism: Anaerofustis stercorihominis (metagenomic species pangenome msp_0601c)
13 reactions.
The model file names no subsystems; reactions are grouped by the subsystem or pathway that their identifiers have in BiGG, VMH, KEGG or MetaCyc, so a group may be only a fragment of its pathway.

- L-Serine + indol -> H2O + L-Tryptophan in the cytosol. L-Serine hydro-lyase (adding indoleglycerol-phosphate) (EC 4.2.1.20), no gene assigned.
- H+ + Pretyrosine -> H2O + CO2 + L-Phenylalanine in the cytosol. L-Arogenate hydro-lyase (decarboxylating) (EC 4.2.1.51, 4.2.1.91), no gene assigned.
- Oxaloacetate + Pretyrosine <-> L-Aspartate + Prephenate in the cytosol. L-Aspartate:2-oxoglutarate aminotransferase (EC 2.6.1.57, 2.6.1.78), no gene assigned.
- H+ + Prephenate -> H2O + CO2 + Phenylpyruvate in the cytosol. Prephenate hydro-lyase (decarboxylating) (EC 4.2.1.51, 4.2.1.91), no gene assigned.
- NAD + Prephenate -> NADH + CO2 + p-hydroxyphenylpyruvate in the cytosol. Prephenate:NAD+ oxidoreductase(decarboxylating) (EC 1.3.1.12, 1.3.1.43, 1.3.1.52), no gene assigned.
- H2O + Phosphoenolpyruvate + D-Erythrose4-phosphate -> Phosphate + H+ + DAHP in the cytosol. Phosphoenolpyruvate:D-erythrose-4-phosphate (EC 2.5.1.54, 4.1.2.15), no gene assigned.
- DAHP -> Phosphate + H+ + 5-Dehydroquinate in the cytosol. 2-Dehydro-3-deoxy-D-arabino-heptonate 7-phosphate phosphate-lyase (EC 4.2.3.4, 4.6.1.3), no gene assigned.
- 5-Dehydroquinate -> H2O + 3-Dehydroshikimate in the cytosol. 3-Dehydroquinate hydro-lyase (EC 4.2.1.10), no gene assigned.
- Glyceraldehyde3-phosphate + indol -> Indoleglycerol phosphate in the cytosol. (1S,2R)-1-C-(indol-3-yl)glycerol 3-phosphate (EC 4.1.2.8, 4.2.1.20), no gene assigned.
- ATP + Shikimate -> ADP + 3-phosphoshikimate in the cytosol. ATP:shikimate 3-phosphotransferase (EC 2.7.1.71), no gene assigned.
- Phosphoenolpyruvate + 3-phosphoshikimate <-> Phosphate + H+ + 5-O--1-Carboxyvinyl-3-phosphoshikimate in the cytosol. Phosphoenolpyruvate:3-phosphoshikimate (EC 2.5.1.19), no gene assigned.
- 5-O--1-Carboxyvinyl-3-phosphoshikimate -> Phosphate + H+ + Chorismate in the cytosol. 5-O-(1-Carboxyvinyl)-3-phosphoshikimate phosphate-lyase (EC 4.2.3.5), no gene assigned.
- Chorismate -> Prephenate in the cytosol. Chorismate pyruvatemutase (EC 5.4.99.5), no gene assigned.